EMBL GEMs Clostridium leptum DSM 753: Inorganic Ion Transport and Metabolism
Organism: Clostridium leptum DSM 753
27 reactions and 8 genes.
The model file names no subsystems; reactions are grouped by the subsystem or pathway that their identifiers have in BiGG, VMH, KEGG or MetaCyc, so a group may be only a fragment of its pathway.

reaction | equation | compartment | EC | gene rule | PMID
Hydrogen sulfide oxidation | Hydrogen sulfide + 2 O2 -> 2 H+ + Sulfate | cytosol | - | - | -
Potassium transport in via proton symport (periplasm) | H+ [periplasm] + Potassium [periplasm] -> H+ [cytosol] + Potassium [cytosol] | several | - | WP_003527773.1 | -
Magnesium (Mg+2) transport in/out via proton antiport (periplasm) | 2 H+ [cytosol] + Magnesium [periplasm] <-> Magnesium [cytosol] + 2 H+ [periplasm] | several | - | - | -
Magnesium (Mg+2) ABC transporter (ubtake, periplasm) | ATP [cytosol] + H2O [cytosol] + Magnesium [periplasm] -> ADP [cytosol] + H+ [cytosol] + Magnesium [cytosol] + Phosphate [cytosol] | several | 3.6.3.2 | WP_003529631.1 | -
Nitrious oxide transport (diffusion) | Nitrous oxide [periplasm] <-> Nitrous oxide [cytosol] | several | - | none (spontaneous) | -
Sodium transport out via proton antiport (cytoplasm to periplasm) | Sodium [cytosol] + H+ [periplasm] -> H+ [cytosol] + Sodium [periplasm] | several | - | WP_022236922.1 | -
Ammonia reversible transport (periplasm) | Ammonium [periplasm] <-> Ammonium [cytosol] | several | - | none (spontaneous) | -
NO transport (diffusion) | Nitric oxide [periplasm] <-> Nitric oxide [cytosol] | several | - | none (spontaneous) | -
Phosphate reversible transport via symport (periplasm) | H+ [periplasm] + Phosphate [periplasm] <-> H+ [cytosol] + Phosphate [cytosol] | several | - | WP_044928187.1 | -
Salmochelin S4 Fe III transport via ABC system periplasm | ATP [cytosol] + H2O [cytosol] + Salmochelin-S4-Fe-III [periplasm] -> ADP [cytosol] + H+ [cytosol] + Phosphate [cytosol] + Salmochelin-S4-Fe-III [cytosol] | several | - | - | -
Salmochelin S4 Fe III reduction Fe III unloading | Reduced riboflavin + 2 Salmochelin-S4-Fe-III -> 2 Fe2+ + 2 H+ + Riboflavin + 2 Salmochelin-S4 | cytosol | - | - | -
Iron (Fe+2) transport out via proton antiport (periplasm) | Fe2+ [cytosol] + H+ [periplasm] -> H+ [cytosol] + Fe2+ [periplasm] | several | - | WP_022236704.1 | -
Iron (+2) transport in via permease (no H+) | Fe2+ [periplasm] -> Fe2+ [cytosol] | several | - | WP_003532648.1 | -
Salmochelin S4 transport secretion periplasm | H+ [periplasm] + Salmochelin-S4 [periplasm] -> H+ [cytosol] + Salmochelin-S4 [extracellular space] | several | - | - | -
Cadmium (Cd+2) ABC transporter (periplasm) | ATP [cytosol] + Cadmium [cytosol] + H2O [cytosol] -> ADP [cytosol] + H+ [cytosol] + Phosphate [cytosol] + Cadmium [periplasm] | several | 3.6.3.46 | WP_003532292.1 | -
Cadmium (+2) transport in via permease (no H+) | Cadmium [periplasm] -> Cadmium [cytosol] | several | - | WP_003532648.1 | -
Cadmium (Cd+2) transport out via proton antiport (periplasm) | Cadmium [cytosol] + H+ [periplasm] -> H+ [cytosol] + Cadmium [periplasm] | several | - | WP_022236704.1 | -
Cobalt (Co+2) ABC transporter (periplasm) | ATP [cytosol] + Co2+ [cytosol] + H2O [cytosol] -> ADP [cytosol] + H+ [cytosol] + Phosphate [cytosol] + Co2+ [periplasm] | several | - | WP_003532292.1 | -
Cobalt transport in via permease (no H+) | Co2+ [periplasm] -> Co2+ [cytosol] | several | - | WP_003532648.1 | -
Cobalt (Co+2) transport out via proton antiport (periplasm) | Co2+ [cytosol] + H+ [periplasm] -> H+ [cytosol] + Co2+ [periplasm] | several | - | WP_022236704.1 | -
Copper (Cu+2) ABC transporter (periplasm) | ATP [cytosol] + Cu2+ [cytosol] + H2O [cytosol] -> ADP [cytosol] + H+ [cytosol] + Phosphate [cytosol] + Cu2+ [periplasm] | several | 3.6.3.4 | WP_003532292.1 | -
Copper transport in via permease (no H+) | Cu2+ [periplasm] -> Cu2+ [cytosol] | several | - | WP_003532648.1 | -
Manganese (Mn+2) transport out via proton antiport (periplasm) | Mn2+ [cytosol] + H+ [periplasm] -> H+ [cytosol] + Mn2+ [periplasm] | several | - | WP_022236704.1 | -
Manganese transport in via permease (no H+) | Mn2+ [periplasm] -> Mn2+ [cytosol] | several | - | WP_003532648.1 | -
Zinc (Zn+2) ABC transporter, efflux (periplasm) | ATP [cytosol] + H2O [cytosol] + Zinc [cytosol] -> ADP [cytosol] + H+ [cytosol] + Phosphate [cytosol] + Zinc [periplasm] | several | 3.6.3.5 | WP_003532292.1 or WP_003532294.1 | -
Zinc transport in via permease (no H+) | Zinc [periplasm] -> Zinc [cytosol] | several | - | WP_003532648.1 | -
Zinc (Zn+2) transport out via proton antiport (periplasm) | Zinc [cytosol] + H+ [periplasm] -> H+ [cytosol] + Zinc [periplasm] | several | - | WP_022236704.1 | -